Glycerolipid metabolism - Microbacterium sp. BH-3-3-3
KEGG pathway mih00561
Organism: Microbacterium sp. BH-3-3-3 (Prokaryotes > Bacteria > Actinomycetota > Microbacterium)
Derived from the reference map by orthology, which does not show that the pathway is active here.
Class: Metabolism > Lipid metabolism

Acylglycerol degradation (module M00098, partly present)
1) Triacylglycerol => 1,2-Diacyl-sn-glycerol. Triacylglycerol + H2O <=> 1,2-Diacyl-sn-glycerol + Fatty acid (R02250, EC 3.1.1.3). Catalysed by triacylglycerol lipase: BJP65_06050.
2) 1,2-Diacyl-sn-glycerol => 1-Acylglycerol. 1,2-Diacyl-sn-glycerol + H2O <=> 1-Acylglycerol + Fatty acid (R02687, EC 3.1.1.3). Catalysed by triacylglycerol lipase: BJP65_06050.
3) 1-Acylglycerol => Glycerol. Reaction R01351. No gene is listed for this step.

Further reactions
1-Acyl-sn-glycerol 3-phosphate => Phosphatidate. Phosphatidate + CoA <=> 1-Acyl-sn-glycerol 3-phosphate + Acyl-CoA (R02241, EC 2.3.1.51). Catalysed by 1-acyl-sn-glycerol-3-phosphate acyltransferase: BJP65_02785, BJP65_03890.
sn-Glycerol 3-phosphate => Glycerol. sn-Glycerol 3-phosphate + H2O <=> Glycerol + Orthophosphate (R00841, EC 3.1.3.21). Catalysed by glycerol-1-phosphatase: BJP65_11640.
Glycerol => sn-Glycerol 3-phosphate. ATP + Glycerol <=> ADP + sn-Glycerol 3-phosphate (R00847, EC 2.7.1.30). Catalysed by glycerol kinase: BJP65_03925.
1,2-Diacyl-sn-glycerol => Phosphatidate. ATP + 1,2-Diacyl-sn-glycerol <=> ADP + Phosphatidate (R02240, EC 2.7.1.107). Catalysed by diacylglycerol kinase (ATP): BJP65_11300.
Digalactosyl-diacylglycerol => 1,2-Diacyl-3-beta-D-galactosyl-sn-glycerol. Digalactosyl-diacylglycerol + H2O <=> 1,2-Diacyl-3-beta-D-galactosyl-sn-glycerol + D-Galactose (R04470, EC 3.2.1.22). Catalysed by alpha-galactosidase: BJP65_08015.
1,2-Diacyl-sn-glycerol => 1,2-Diacyl-3-alpha-D-glucosyl-sn-glycerol. UDP-glucose + 1,2-Diacyl-sn-glycerol <=> UDP + 1,2-Diacyl-3-alpha-D-glucosyl-sn-glycerol (R10850, EC 2.4.1.337). Catalysed by 1,2-diacylglycerol 3-alpha-glucosyltransferase: BJP65_09940.
Glycerone => Glycerone phosphate. Phosphoenolpyruvate + Glycerone <=> Pyruvate + Glycerone phosphate (R01012, EC 2.7.1.121). Catalysed by phosphoenolpyruvate---glycerone phosphotransferase subunit DhaK: BJP65_03895; phosphoenolpyruvate---glycerone phosphotransferase subunit DhaL: BJP65_03900; phosphoenolpyruvate---glycerone phosphotransferase subunit DhaM: BJP65_03905.
D-Glycerate => 2-Phospho-D-glycerate. D-Glycerate + ATP <=> 2-Phospho-D-glycerate + ADP (R08572, EC 2.7.1.165). Catalysed by glycerate 2-kinase: BJP65_08375.
Glycerol <=> D-Glyceraldehyde. Glycerol + NADP+ <=> D-Glyceraldehyde + NADPH + H+ (R01041, EC 1.1.1.2). Catalysed by alcohol dehydrogenase (NADP+): BJP65_11240.
